Gut microbiome atlas model msp_0194: Glyoxylate and dicarboxylate metabolism
Organism: [Clostridium] sp. 42 12 & CAG:75 (metagenomic species pangenome msp_0194)
11 reactions.
The model file names no subsystems; reactions are grouped by the subsystem or pathway that their identifiers have in BiGG, VMH, KEGG or MetaCyc, so a group may be only a fragment of its pathway.

1. Formate:NAD+ oxidoreductase (rxn00371), EC 1.2.1.2
   NAD + Formate -> NADH + CO2  (cytosol)

2. glycine synthase (rxn00908), EC 2.1.2.10
   NAD + Glycine + Tetrahydrofolate <-> NADH + CO2 + NH3 + 5-10-Methylenetetrahydrofolate  (cytosol)

3. 2-Phosphoglycolate phosphohydrolase (rxn00980), EC 3.1.3.18
   H2O + 2-Phosphoglycolate -> Phosphate + H+ + Glycolate  (cytosol)

4. (S)-2-Hydroxy-acid:oxygen 2-oxidoreductase (rxn00333), EC 1.1.3.15
   O2 + Glycolate -> H2O2 + Glyoxalate  (cytosol)

5. Glycolate:NAD+ oxidoreductase (rxn00512), EC 1.1.1.26, 1.1.1.29
   NADH + Glyoxalate + H+ -> NAD + Glycolate  (cytosol)

6. (R)-Glycerate:NAD+ oxidoreductase (rxn01280), EC 1.1.1.60
   NADH + H+ + Tartronate semialdehyde -> NAD + Glycerate  (cytosol)

7. (R)-Glycerate:NADP+ oxidoreductase (rxn01281), EC 1.1.1.60
   NADPH + H+ + Tartronate semialdehyde -> NADP + Glycerate  (cytosol)

8. Glycol:NAD+ oxidoreductase (rxn01305), EC 1.1.1.77
   NAD + 1,2-Ethanediol <-> NADH + H+ + Glycolaldehyde  (cytosol)

9. glycolaldehyde:NAD+ oxidoreductase (rxn00979), EC 1.2.1.21
   H2O + NAD + Glycolaldehyde -> NADH + 2 H+ + Glycolate  (cytosol)

10. Oxalyl-CoA carboxy-lyase (rxn01395), EC 4.1.1.8
   H+ + Oxalyl-CoA -> CO2 + Formyl-CoA  (cytosol)

11. L-Glutamate:ferredoxin oxidoreductase (transaminating) (rxn12822), EC 1.4.7.1
   2-Oxoglutarate + L-Glutamine + 2 H+ + 2 Reducedferredoxin -> 2 L-Glutamate + 2 Oxidizedferredoxin  (cytosol)